One subsystem of ModelinRefCondition_dna5mtc (SystemsBioinformatics/cbmpy), a genome-scale metabolic model of an organism or community that the file does not name: 34 reactions.
The model file names no subsystems; reactions are grouped by the subsystem or pathway that their identifiers have in BiGG, VMH, KEGG or MetaCyc, so a group may be only a fragment of its pathway.

1. L-hydroxyproline reductase (NADP), EC 1.5.1.12, 1.5.1.2
   2 H+ + NADPH + L-1-Pyrroline-3-hydroxy-5-carboxylate <=> NADP+ + trans-4-Hydroxy-L-proline  (cytosol)

2. L-hydroxyproline reductase (NAD), EC 1.5.1.12, 1.5.1.2
   2 H+ + NADH + L-1-Pyrroline-3-hydroxy-5-carboxylate <=> NAD+ + trans-4-Hydroxy-L-proline  (cytosol)

3. L-Proline,2-oxoglutarate:oxygen oxidoreductase (4-hydroxylating) (ER), EC 1.14.11, 1.14.11.2
   O2 + L-Proline + 2-Oxoglutarate <=> Succinate + CO2 + trans-4-Hydroxy-L-proline  (cytosol)

4. Carbamate kinase
   ATP + CO2 + Ammonium => ADP + 2 H+ + Carbamoyl phosphate  (cytosol)

5. ornithine carbamoyltransferase, EC 2.1.3.3
   Carbamoyl phosphate + Ornithine <=> H+ + Phosphate + L-Citrulline  (cytosol)

6. argininosuccinate synthase, EC 6.3.4.5
   ATP + L-Aspartate + L-Citrulline => H+ + Diphosphate + AMP + N(omega)-(L-Arginino)succinate  (cytosol)

7. argininosuccinate lyase, EC 4.3.2.1
   N(omega)-(L-Arginino)succinate <=> Fumarate + L-Arginine  (cytosol)

8. arginine decarboxylase, EC 4.1.1.19
   H+ + L-Arginine => CO2 + Agmatine  (cytosol)

9. agmatinase, EC 3.5.3.11
   H2O + Agmatine => Putrescine + Urea  (cytosol)

10. spermidine synthase, EC 2.5.1.16
   Putrescine + S-Adenosylmethioninamine => H+ + 5-Methylthioadenosine + Spermidine  (cytosol)

11. 5'-methylthioadenosine phosphorylase, EC 2.4.2.28
   Phosphate + 5-Methylthioadenosine => Adenine + 5-Methylthio-5-deoxy-D-ribose 1-phosphate  (cytosol)

12. 5-methylthioribose-1-phosphate isomerase, EC 5.3.1.23
   5-Methylthio-5-deoxy-D-ribose 1-phosphate => 5-Methylthio-5-deoxy-D-ribulose 1-phosphate  (cytosol)

13. amidase, EC 3.5.1.4
   H2O + 4-Guanidinobutanamide => Ammonium + 4-Guanidinobutanoate  (cytosol)

14. 4 Guanidinobutanoate, EC 1.2.1.54
   4-Guanidinobutanal + NAD+ + H2O <=> 4-Guanidinobutanoate + NADH + H+  (cytosol)

15. 4-Guanidinobutanoate amidinohydrolase, EC 3.5.3.7
   4-Guanidinobutanoate + H2O => 4-Aminobutanoate + Urea  (cytosol)

16. 4-aminobutyrate transaminase, EC 2.6.1.19
   4-Aminobutanoate + 2-Oxoglutarate => L-Glutamate + Succinic semialdehyde  (cytosol)

17. N-acetylglutamate synthase, EC 2.3.1.1
   Acetyl-CoA + L-Glutamate => H+ + N-Acetyl-L-glutamate + CoA  (cytosol)

18. acetylglutamate kinase, EC 2.7.2.8
   ATP + N-Acetyl-L-glutamate => ADP + N-Acetyl-L-glutamyl 5-phosphate  (cytosol)

19. N-acetyl-g-glutamyl-phosphate reductase, EC 1.2.1.38
   NADP+ + Phosphate + N-Acetyl-L-glutamate 5-semialdehyde <=> H+ + NADPH + N-Acetyl-L-glutamyl 5-phosphate  (cytosol)

20. acetylornithine transaminase, EC 2.6.1.11
   N2-Acetyl-L-ornithine + 2-Oxoglutarate <=> L-Glutamate + N-Acetyl-L-glutamate 5-semialdehyde  (cytosol)

21. glutamate 5-kinase, EC 2.7.2.11
   ATP + L-Glutamate => ADP + L-Glutamate 5-phosphate  (cytosol)

22. glutamate-5-semialdehyde dehydrogenase, EC 1.2.1.41
   H+ + NADPH + L-Glutamate 5-phosphate => NADP+ + Phosphate + L-Glutamate 5-semialdehyde  (cytosol)

23. L-glutamate 5-semialdehyde dehydratase (spontaneous)
   L-Glutamate 5-semialdehyde => H+ + H2O + 1-Pyrroline-5-carboxylate  (cytosol)

24. pyrroline-5-carboxylate reductase(nadph), EC 1.5.1.2
   2 H+ + NADPH + 1-Pyrroline-5-carboxylate => NADP+ + L-Proline  (cytosol)

25. Proline dehydrogenase, EC 1.5.-.-, 1.5.99.8
   FAD [cytosol] + L-Proline [cytosol] => H+ [cytosol] + FADH2 [extracellular space] + 1-Pyrroline-5-carboxylate [cytosol]

26. 1-pyrroline-5-carboxylate dehydrogenase, EC 1.2.1.88, 1.5.1.12
   NAD+ + 2 H2O + 1-Pyrroline-5-carboxylate => H+ + NADH + L-Glutamate  (cytosol)

27. pyrroline-5-carboxylate reductase(nadh), EC 1.5.1.2, 1.5.99.8
   2 H+ + NADH + 1-Pyrroline-5-carboxylate => NAD+ + L-Proline  (cytosol)

28. N4-Acetylaminobutanal_NAD+ oxidoreductase, EC 1.2.1.3
   NAD+ + H2O + N4-Acetylaminobutanal => 2 H+ + NADH + 4-Acetamidobutanoate  (cytosol)

29. ornithine transaminase, EC 2.6.1.13
   2-Oxoglutarate + Ornithine => L-Glutamate + L-Glutamate 5-semialdehyde  (cytosol)

30. Aminobutyraldehyde dehydrogenase, EC 1.2.1.-, 1.2.1.19, 1.2.1.3
   NAD+ + H2O + 4-Aminobutanal => 2 H+ + NADH + 4-Aminobutanoate  (cytosol)

31. adenosylmethionine decarboxylase, EC 4.1.1.50
   H+ + S-Adenosyl-L-methionine => CO2 + S-Adenosylmethioninamine  (cytosol)

32. carbamoyl-phosphate synthase (glutamine-hydrolysing), EC 6.3.5.5
   2 ATP + H2O + Bicarbonate + L-Glutamine => 2 ADP + 2 H+ + Phosphate + L-Glutamate + Carbamoyl phosphate  (cytosol)

33. L-1-pyrroline-3-hydroxy-5-carboxylate dehydrogenase, EC 1.2.1.88, 1.5.1, 1.5.1.12
   NAD+ + 2 H2O + L-1-Pyrroline-3-hydroxy-5-carboxylate => H+ + NADH + L-erythro-4-Hydroxyglutamate  (cytosol)

34. L-erythro-4-Hydroxyglutamate_2-oxoglutarate aminotransferase, EC 2.6.1.23
   2-Oxoglutarate + L-erythro-4-Hydroxyglutamate => L-Glutamate + 4-Hydroxy-2-oxoglutarate  (cytosol)

Subsystem: Arginine and proline metabolism